reduced_model_S28 (LewisLabUCSD/iCHO3K): R GROUP SYNTHESIS
Organism: an organism or community that the file does not name
4 reactions.

1. R group artificial flux
   tetradecanoyl-coa (n-c14:0coa) [cytosol] → 0.125 CoA [mitochondrion] + 0.875 R group 1 Coenzyme A [cytosol]

2. R group artificial flux
   0.25 CoA [mitochondrion] + H+ [mitochondrion] + NADPH [mitochondrion] + 2 FADH2 [mitochondrion] + dihomo-gamma-linolenyl coenzyme a [cytosol] → NADP+ [mitochondrion] + 2 FAD [mitochondrion] + 1.25 r group 2 coenzyme a [cytosol]

3. R group artificial flux
   0.25 CoA [mitochondrion] + 2 H+ [mitochondrion] + 2 NADPH [mitochondrion] + 3 FADH2 [mitochondrion] + timnodonyl coenzyme a [cytosol] → 2 NADP+ [mitochondrion] + 3 FAD [mitochondrion] + 1.25 r group 2 coenzyme a [cytosol]

4. R group to palmitate conversion
   rtotal3coa c ⇌ palmitoyl-coa (n-c16:0coa)  (mitochondrion)